Aliivibrio_sp_A16_bc60_testmultiplegenomes (TheMEMOLab/SalmonMicrobialGenomeAtlas_SMGA): Glyoxylate and dicarboxylate metabolism
Organism: an organism or community that the file does not name
7 reactions and 7 genes.

1. Formate Dehydrogenase (FDH), EC 1.2.1.2
   Formate + NAD+ => CO2 + NADH  (cytosol)
   Genes: Aliivibrio_sp._A16_bc60__testmultiplegenomes.RAST.CDS.2053

2. Glyoxylate synthase, reversible (GLXS)
   CoA + H+ + L-malate <=> Acetyl-CoA + glyoxylate + H2O  (cytosol)
   Genes: Aliivibrio_sp._A16_bc60__testmultiplegenomes.RAST.CDS.27

3. Glyoxylate Oxidase (GLXO1)
   glyoxylate + H2O + NAD+ => 2 H+ + NADH + oxalate(2-)  (cytosol)
   Genes: Aliivibrio_sp._A16_bc60__testmultiplegenomes.RAST.CDS.2457 or Aliivibrio_sp._A16_bc60__testmultiplegenomes.RAST.CDS.1727

4. Glycolate dehydrogenase (NAD) (GLYCLTDx), EC 1.1.1.26, 1.1.1.29, 1.1.1.79
   glyoxylate + H+ + NADH => glycolate + NAD+  (cytosol)
   Genes: Aliivibrio_sp._A16_bc60__testmultiplegenomes.RAST.CDS.448

5. Phosphoglycolate Phosphatase (PGLYCP), EC 3.1.3.18
   2-phosphonatoglycolate(3-) + H2O => glycolate + phosphate  (cytosol)
   Genes: Aliivibrio_sp._A16_bc60__testmultiplegenomes.RAST.CDS.326

6. tartronate semialdehyde reductase irreversible (TRSAR)
   2-Hydroxy-3-oxopropanoate + H+ + NADH => D-glycerate + NAD+  (cytosol)
   Genes: Aliivibrio_sp._A16_bc60__testmultiplegenomes.RAST.CDS.3259

7. tartronate semialdehyde reductase, NADP (TRSARry)
   2-Hydroxy-3-oxopropanoate + H+ + NADPH <=> D-glycerate + NADP+  (cytosol)
   Genes: Aliivibrio_sp._A16_bc60__testmultiplegenomes.RAST.CDS.3259